# Cardiolipin Biosynthesis CL(13:0/i-13:0/i-15:0/25:0) (SMP0197277)

Organism: Homo sapiens
Category: Metabolite Pathway / Metabolic

## Reactions among these elements
1. Dihydroxyacetone phosphate + NADH => Glycerol 3-phosphate + NAD; catalyst: Glycerol-3-phosphate dehydrogenase [NAD(+)], cytoplasmic (GPD1)

## Proteins
Glycerol-3-phosphate dehydrogenase [NAD(+)], cytoplasmic (GPD1, P21695); 1-Acyl-sn-glycerol-3-phosphate acyltransferase epsilon (AGPAT5, Q9NUQ2); Phosphatidate cytidylyltransferase 2 (CDS2, O95674); CDP-diacylglycerol--glycerol-3-phosphate 3-phosphatidyltransferase, mitochondrial (PGS1, Q32NB8); Phosphatidylglycerophosphatase and protein-tyrosine phosphatase 1 (PTPMT1, Q8WUK0); Cardiolipin synthase (CRLS1, Q9UJA2); Glycerol-3-phosphate acyltransferase

## Genes in the diagram
GPAM

## Metabolites
Coenzyme A; Cytidine monophosphate; Cytidine triphosphate; Dihydroxyacetone phosphate; Glycerol 3-phosphate; Hydrogen Ion; Isotridecanoyl-CoA; NAD; NADH; PG(16:0/16:0); Phosphate; Pyrophosphate; Tridecanoyl-CoA; Water

## Summary
Cardiolipin (CL) is an important component of the inner mitochondrial membrane where it constitutes about 20% of the total lipid composition. It is essential for the optimal function of numerous enzymes that are involved in mitochondrial energy metabolism (Wikipedia). Cardiolipin biosynthesis occurs mainly in the mitochondria, but there also exists an alternative synthesis route for CDP-diacylglycerol that takes place in the endoplasmic reticulum. This second route may supplement this pathway. All membrane-localized enzymes are coloured dark green in the image. First, dihydroxyacetone phosphate (or glycerone phosphate) from glycolysis is used by the cytosolic enzyme glycerol-3-phosphate dehydrogenase [NAD(+)] to synthesize sn-glycerol 3-phosphate. Second, the mitochondrial outer membrane enzyme glycerol-3-phosphate acyltransferase esterifies an acyl-group to the sn-1 position of sn-glycerol 3-phosphate to form 1-acyl-sn-glycerol 3-phosphate (lysophosphatidic acid or LPA). Third, the enzyme 1-acyl-sn-glycerol-3-phosphate acyltransferase converts LPA into phosphatidic acid (PA or 1,2-diacyl-sn-glycerol 3-phosphate) by esterifying an acyl-group to the sn-2 position of the glycerol backbone. PA is then transferred to the inner mitochondrial membrane to continue cardiolipin synthesis. Fourth, magnesium-dependent phosphatidate cytidylyltransferase catalyzes the conversion of PA into CDP-diacylglycerol. Fifth, CDP-diacylglycerol--glycerol-3-phosphate 3-phosphatidyltransferase synthesizes phosphatidylglycerophosphate (PGP). Sixth, phosphatidylglycerophosphatase and protein-tyrosine phosphatase dephosphorylates PGP to form phosphatidylglycerol (PG). Last, cardiolipin synthase catalyzes the synthesis of cardiolipin by transferring a phosphatidyl group from a second CDP-diacylglycerol to PG. It requires a divalent metal cation cofactor.

## References
PMID 16678169, PMID 21173190, PMID 22409430, PMID 18238778, PMID 16460752, PMID 24549054, PMID 7772607, PMID 14702039, PMID 17974005